One subsystem of model_Tgondii_diamond (BioSystemsUM/merlinv4_paper), a genome-scale metabolic model of Toxoplasma gondii ME49: 9 reactions and 7 genes.

1. ATP + L-Selenomethionine + tRNA(Met) <=> AMP + Diphosphate + Selenomethionyl-tRNA(Met), EC 6.1.1.10
   L-Selenomethionine + ATP + tRNA(Met) <=> Diphosphate + AMP + Selenomethionyl-tRNA(Met)  (inside)
   Genes: TGME49_223140 or TGME49_289300 or TGME49_286180
   KEGG R04773

2. ATP + Selenate <=> Diphosphate + Adenylylselenate, EC 2.7.7.4
   Selenate + ATP <=> Diphosphate + Adenylylselenate  (inside)
   Genes: TGME49_282230
   KEGG R04929

3. Se-Methyl-L-selenocysteine + H2O <=> Pyruvate + Ammonia + Methaneselenol, EC 4.4.1.13, 4.4.1.1
   H2O + Se-Methyl-L-selenocysteine <=> Ammonia + Pyruvate + Methaneselenol  (inside)
   Genes: TGME49_312930
   KEGG R09366

4. L-Selenomethionine + H2O <=> Methaneselenol + Ammonia + 2-Oxobutanoate, EC 4.4.1.11, 4.4.1.1
   H2O + L-Selenomethionine <=> 2-Oxobutanoate + Ammonia + Methaneselenol  (inside)
   Genes: TGME49_312930
   KEGG R04770

5. 2 NADPH + 2 H+ + Methylselenic acid <=> 2 NADP+ + 2 H2O + Methaneselenol, EC 1.8.1.9
   Methylselenic acid + 2 H+ + 2 NADPH <=> 2 H2O + 2 NADP+ + Methaneselenol  (inside)
   Genes: TGME49_309730
   KEGG R09372

6. Hydrogen selenide + 3 NADP+ + 3 H2O <=> Selenite + 3 NADPH + 5 H+, EC 1.8.1.9
   3 H2O + 3 NADP+ + Hydrogen selenide <=> 5 H+ + Selenite + 3 NADPH  (inside)
   Genes: TGME49_309730
   KEGG R03596

7. Selenite + 4 Glutathione + 2 H+ <=> Selenodiglutathione + Glutathione disulfide + 3 H2O
   2 H+ + Selenite + 4 Glutathione <=> Glutathione disulfide + 3 H2O + Selenodiglutathione  (inside)
   KEGG R09367

8. Selenodiglutathione + Glutathione <=> Glutathioselenol + Glutathione disulfide
   Selenodiglutathione + Glutathione <=> Glutathione disulfide + Glutathioselenol  (inside)
   KEGG R09368

9. ATP + Hydrogen selenide + H2O <=> AMP + Selenophosphoric acid + Orthophosphate, EC 2.7.9.3
   H2O + ATP + Hydrogen selenide <=> AMP + Selenophosphoric acid + Orthophosphate  (inside)
   Genes: TGME49_280560
   KEGG R03595

Subsystem: Selenocompound metabolism